Pathway: Metabolic pathways - Rhodopseudomonas sp. BAL398 (part 5 of 5)
KEGG pathway rhol01100
Organism: Rhodopseudomonas sp. BAL398 (Prokaryotes > Bacteria > Alphaproteobacteria > Rhodopseudomonas)
Genes are placed on KEGG's reference pathway by orthology. The organism may not use every step.
Only part of this genome's gene assignments is listed here.

Further reactions:
  2-Polyprenyl-6-methoxy-1,4-benzoquinone <=> 2-Polyprenyl-3-methyl-6-methoxy-1,4-benzoquinone. 2-Polyprenyl-6-methoxy-1,4-benzoquinone + S-Adenosyl-L-methionine <=> 2-Polyprenyl-3-methyl-6-methoxy-1,4-benzoquinone + S-Adenosyl-L-homocysteine (R08774). Catalysed by demethylmenaquinone methyltransferase / 2-methoxy-6-polyprenyl-1,4-benzoquinol methylase: ubiE.
  Links Ubiquinol and Ubiquinone. 2 Ubiquinol + Oxygen + 4 H+ <=> 2 Ubiquinone + 2 H2O + 4 H+ (R11325, EC 7.1.1.7). Catalysed by cytochrome bd ubiquinol oxidase subunit II: cydB (RBJ75_10125), cydB (RBJ75_18475).
  UDP-N-acetylmuramoyl-L-alanyl-gamma-D-glutamyl-meso-2,6-diaminopimelate <=> UDP-N-acetylmuramoyl-L-alanyl-D-glutamyl-6-carboxy-L-lysyl-D-alanyl-D-alanine. ATP + UDP-N-acetylmuramoyl-L-alanyl-gamma-D-glutamyl-meso-2,6-diaminopimelate + D-Alanyl-D-alanine <=> ADP + Orthophosphate + UDP-N-acetylmuramoyl-L-alanyl-D-glutamyl-6-carboxy-L-lysyl-D-alanyl-D-alanine (R04617, EC 6.3.2.10). Catalysed by UDP-N-acetylmuramoyl-tripeptide--D-alanyl-D-alanine ligase: RBJ75_01920.
  UDP-N-acetylmuramoyl-L-alanyl-D-glutamyl-6-carboxy-L-lysyl-D-alanyl-D-alanine <=> Undecaprenyl-diphospho-N-acetylmuramoyl-L-alanyl-D-glutamyl-meso-2,6-diaminopimeloyl-D-alanyl-D-alanine. UDP-N-acetylmuramoyl-L-alanyl-D-glutamyl-6-carboxy-L-lysyl-D-alanyl-D-alanine + di-trans,poly-cis-Undecaprenyl phosphate <=> UMP + Undecaprenyl-diphospho-N-acetylmuramoyl-L-alanyl-D-glutamyl-meso-2,6-diaminopimeloyl-D-alanyl-D-alanine (R05630, EC 2.7.8.13). Catalysed by phospho-N-acetylmuramoyl-pentapeptide-transferase: mraY (RBJ75_01925).
  Undecaprenyl-diphospho-N-acetylmuramoyl-L-alanyl-D-glutamyl-meso-2,6-diaminopimeloyl-D-alanyl-D-alanine <=> Undecaprenyl-diphospho-N-acetylmuramoyl-(N-acetylglucosamine)-L-alanyl-D-glutamyl-meso-2,6-diaminopimeloyl-D-alanyl-D-alanine. Undecaprenyl-diphospho-N-acetylmuramoyl-L-alanyl-D-glutamyl-meso-2,6-diaminopimeloyl-D-alanyl-D-alanine + UDP-N-acetyl-alpha-D-glucosamine <=> Undecaprenyl-diphospho-N-acetylmuramoyl-(N-acetylglucosamine)-L-alanyl-D-glutamyl-meso-2,6-diaminopimeloyl-D-alanyl-D-alanine + UDP (R05032, EC 2.4.1.227). Catalysed by UDP-N-acetylglucosamine--N-acetylmuramyl-(pentapeptide) pyrophosphoryl-undecaprenol N-acetylglucosamine transferase: murG (RBJ75_01940).
  UDP-glucose <=> D-Glucose 1-phosphate. UDP-glucose + H2O <=> UMP + D-Glucose 1-phosphate (R00287, EC 3.6.1.9). Catalysed by nucleoside triphosphate diphosphatase: mazG.
  alpha,alpha'-Trehalose 6-phosphate <=> alpha,alpha-Trehalose. alpha,alpha'-Trehalose 6-phosphate + H2O <=> alpha,alpha-Trehalose + Orthophosphate (R02778, EC 3.1.3.12). Catalysed by trehalose 6-phosphate phosphatase: otsB (RBJ75_17465).
  Indolepyruvate <=> Indole-3-acetaldehyde. Indolepyruvate <=> Indole-3-acetaldehyde + CO2 (R01974, EC 4.1.1.74). Catalysed by indolepyruvate decarboxylase: ipdC (RBJ75_07400).
  (Indol-3-yl)acetamide <=> Indole-3-acetate. (Indol-3-yl)acetamide + H2O <=> Indole-3-acetate + Ammonia (R03096, EC 3.5.1.4). Catalysed by amidase: RBJ75_00705, RBJ75_00710, RBJ75_01495, RBJ75_16795.
  (Indol-3-yl)acetamide <=> 3-Indoleacetonitrile. (Indol-3-yl)acetamide <=> 3-Indoleacetonitrile + H2O (R04020, EC 4.2.1.84). Catalysed by nitrile hydratase subunit alpha: nthA (RBJ75_05550); nitrile hydratase subunit beta: nthB (RBJ75_05555).
  3-Indoleacetonitrile <=> Indole-3-acetate. 3-Indoleacetonitrile + 2 H2O <=> Indole-3-acetate + Ammonia (R03093, EC 3.5.5.1). Catalysed by nitrilase: RBJ75_19015.
  Phenylacetyl-CoA <=> Phenylacetic acid. Phenylacetyl-CoA + H2O <=> Phenylacetic acid + CoA (R09840, EC 3.1.2.-). Catalysed by acyl-CoA thioesterase: paaI (RBJ75_00665).
  3-Oxoadipate <=> 2-Maleylacetate. 3-Oxoadipate + NAD+ <=> 2-Maleylacetate + NADH + H+ (R02988, EC 1.3.1.32). Catalysed by maleylacetate reductase: RBJ75_18655.
  3-Oxoadipate <=> 2-Maleylacetate. 3-Oxoadipate + NADP+ <=> 2-Maleylacetate + NADPH + H+ (R02989, EC 1.3.1.32). Catalysed by maleylacetate reductase: RBJ75_18655.
  3-Hydroxyanthranilate <=> Cinnavalininate. 2 3-Hydroxyanthranilate + 4 Oxygen <=> Cinnavalininate + 2 Superoxide + 2 Hydrogen peroxide + 2 H+ (R02670, EC 1.11.1.21). Catalysed by catalase-peroxidase: katG.
  Nicotinate D-ribonucleotide <=> Nicotinate. Nicotinate D-ribonucleotide + Diphosphate + ADP + Orthophosphate <=> Nicotinate + 5-Phospho-alpha-D-ribose 1-diphosphate + ATP + H2O + H+ (R01724, EC 6.3.4.21). Catalysed by nicotinate phosphoribosyltransferase: pncB (RBJ75_21265).
  Nicotinate D-ribonucleotide <=> Deamino-NAD+. Deamino-NAD+ + H2O <=> AMP + Nicotinate D-ribonucleotide (R03004, EC 3.6.1.22, 3.6.1.9). Catalysed by NAD+ diphosphatase: nudC (RBJ75_22525); nucleoside triphosphate diphosphatase: mazG.
  Nicotinate D-ribonucleotide <=> Nicotinate D-ribonucleoside. Nicotinate D-ribonucleotide + H2O <=> Nicotinate D-ribonucleoside + Orthophosphate (R03346, EC 3.1.3.5). Catalysed by 5'-nucleotidase: RBJ75_24210; 5'/3'-nucleotidase: surE.
  dGDP <=> dGMP. ATP + dGMP <=> ADP + dGDP (R02090, EC 2.7.4.8). Catalysed by guanylate kinase: gmk.
  dCDP <=> dCMP. ATP + dCMP <=> ADP + dCDP (R01665, EC 2.7.4.25). Catalysed by CMP/dCMP kinase: cmk.
  L-Alanine <=> D-Alanine (R00401, EC 5.1.1.1). Catalysed by alanine racemase: alr (RBJ75_07195).
  Formate <=> CO2. Formate + NAD+ <=> H+ + CO2 + NADH (R00519, EC 1.17.1.9). Catalysed by formate dehydrogenase major subunit: fdhF (RBJ75_22840).
  Formyl-CoA <=> Oxalyl-CoA. Oxalyl-CoA <=> Formyl-CoA + CO2 (R01908, EC 4.1.1.8). Catalysed by oxalyl-CoA decarboxylase: oxc (RBJ75_27905).
  Formyl-CoA + Oxalate <=> Oxalyl-CoA + Formate. Formyl-CoA + Oxalate <=> Formate + Oxalyl-CoA (R07290, EC 2.8.3.16). Catalysed by formyl-CoA transferase: frc (RBJ75_10495), frc (RBJ75_27895), frc (RBJ75_27915).
  4-Guanidinobutanamide <=> 4-Guanidinobutanoate. 4-Guanidinobutanamide + H2O <=> 4-Guanidinobutanoate + Ammonia (R03180, EC 3.5.1.4). Catalysed by amidase: RBJ75_00705, RBJ75_00710, RBJ75_01495, RBJ75_16795.
  Indole <=> L-Tryptophan. L-Serine + Indole <=> L-Tryptophan + H2O (R00674, EC 4.2.1.20). Catalysed by tryptophan synthase alpha chain: trpA; tryptophan synthase beta chain: RBJ75_11990.
  Pyridoxal phosphate <=> Pyridoxamine phosphate. Pyridoxamine phosphate + H2O + Oxygen <=> Pyridoxal phosphate + Ammonia + Hydrogen peroxide (R00277, EC 1.4.3.5). Catalysed by pyridoxamine 5'-phosphate oxidase: pdxH.
  D-Gluconic acid <=> 6-Phospho-D-gluconate. ATP + D-Gluconic acid <=> ADP + 6-Phospho-D-gluconate (R01737, EC 2.7.1.12). Catalysed by gluconokinase: RBJ75_01455.
  dTTP <=> dTMP. dTTP + H2O <=> dTMP + Diphosphate (R11323, EC 3.6.1.9). Catalysed by nucleoside triphosphate diphosphatase: mazG.
  Thymidine <=> dTMP. dTMP + H2O <=> Thymidine + Orthophosphate (R01569, EC 3.1.3.5). Catalysed by 5'-nucleotidase: RBJ75_24210; 5'/3'-nucleotidase: surE.
  Pimeloyl-CoA <=> 6-Carboxyhex-2-enoyl-CoA. Pimeloyl-CoA + NAD+ <=> 6-Carboxyhex-2-enoyl-CoA + NADH + H+ (R05311, EC 1.3.1.62). Catalysed by pimeloyl-CoA dehydrogenase large subunit: pimC (RBJ75_01090), pimC (RBJ75_17290); pimeloyl-CoA dehydrogenase small subunit: pimD (RBJ75_01095).
  3-Hydroxypimeloyl-CoA <=> 3-Oxopimeloyl-CoA. 3-Hydroxypimeloyl-CoA + NAD+ <=> 3-Oxopimeloyl-CoA + NADH + H+ (R05305, EC 1.1.1.35). Catalysed by 3-hydroxyacyl-CoA dehydrogenase: RBJ75_01075.
  Urea-1-carboxylate <=> CO2. Urea-1-carboxylate + H2O <=> 2 CO2 + 2 Ammonia (R00005, EC 3.5.1.54). Catalysed by allophanate hydrolase: atzF (RBJ75_27450).
  Urea <=> HCO3-. Urea + 2 H2O <=> HCO3- + 2 Ammonia (R13420, EC 3.5.1.5). Catalysed by urease subunit alpha: ureC (RBJ75_01335), ureC (RBJ75_10160).
  HCO3- <=> CO2. HCO3- + H+ <=> CO2 + H2O (R10092, EC 4.2.1.1). Catalysed by carbonic anhydrase: RBJ75_23380.
  alpha-Maltose 1-phosphate <=> Amylose. alpha-Maltose 1-phosphate + Amylose(n) <=> Orthophosphate + Amylose(n+2) (R09994, EC 2.4.99.16). Catalysed by starch synthase (maltosyl-transferring): RBJ75_01435.
  Maltose <=> D-Glucose. Amylose + n D-Glucose <=> n Maltose (R05196, EC 2.4.1.25). Catalysed by 4-alpha-glucanotransferase: malQ.
  Reduced FMN <=> Dimethylbenzimidazole. Reduced FMN + Oxygen <=> Dimethylbenzimidazole + D-Erythrose 4-phosphate + H2O (R09083, EC 1.13.11.79). Catalysed by 5,6-dimethylbenzimidazole synthase: bluB (RBJ75_20625).
  Formaldehyde <=> S-(Hydroxymethyl)glutathione. Glutathione + Formaldehyde <=> S-(Hydroxymethyl)glutathione (R06982, EC 4.4.1.22). Catalysed by S-(hydroxymethyl)glutathione synthase: gfa (RBJ75_09485).
  S-(Hydroxymethyl)glutathione <=> S-Formylglutathione. S-(Hydroxymethyl)glutathione + NAD+ <=> S-Formylglutathione + NADH + H+ (R06983, EC 1.1.1.284). Catalysed by S-(hydroxymethyl)glutathione dehydrogenase / alcohol dehydrogenase: RBJ75_17170.
  S-Formylglutathione <=> Formate. S-Formylglutathione + H2O <=> Formate + Glutathione (R00527, EC 3.1.2.12). Catalysed by S-formylglutathione hydrolase: fghA (RBJ75_09365).
  N-Methyl-L-glutamate <=> Formaldehyde. N-Methyl-L-glutamate + Acceptor + H2O <=> L-Glutamate + Formaldehyde + Reduced acceptor (R00609, EC 1.5.99.5). Catalysed by methylglutamate dehydrogenase subunit D: RBJ75_10180.
  Trimethylamine <=> Trimethylamine N-oxide. Trimethylamine + 2 Ferricytochrome c + H2O <=> Trimethylamine N-oxide + 2 Ferrocytochrome c + 2 H+ (R02560, EC 1.7.2.3). Catalysed by trimethylamine-N-oxide reductase (cytochrome c): torA (RBJ75_01540), torA (RBJ75_10375).
  Molybdoenzyme molybdenum cofactor <=> Guanylyl molybdenum cofactor. Molybdoenzyme molybdenum cofactor + GTP <=> Guanylyl molybdenum cofactor + Diphosphate (R11581, EC 2.7.7.77). Catalysed by molybdenum cofactor guanylyltransferase: mobA (RBJ75_01380).
  Propanoate <=> Propanoyl-CoA. ATP + Propanoate + CoA <=> AMP + Diphosphate + Propanoyl-CoA (R00925, EC 6.2.1.1). Catalysed by acetyl-CoA synthetase: acs.
  3,4-Dihydroxymandelaldehyde <=> 3,4-Dihydroxyphenylethyleneglycol. 3,4-Dihydroxyphenylethyleneglycol + NAD+ <=> 3,4-Dihydroxymandelaldehyde + NADH + H+ (R04880, EC 1.1.1.1). Catalysed by S-(hydroxymethyl)glutathione dehydrogenase / alcohol dehydrogenase: RBJ75_17170; acetaldehyde dehydrogenase / alcohol dehydrogenase: adhE.
  L-Glutamate 5-semialdehyde <=> L-Glutamate. L-Glutamate 5-semialdehyde + NAD+ + H2O <=> L-Glutamate + NADH + H+ (R00245, EC 1.2.1.88). Catalysed by RHH-type transcriptional regulator, proline utilization regulon repressor / proline dehydrogenase / delta 1-pyrroline-5-carboxylate dehydrogenase: putA.
  3'-Phosphoadenylyl sulfate <=> Adenylyl sulfate. 3'-Phosphoadenylyl sulfate + H2O <=> Adenylyl sulfate + Orthophosphate (R00508, EC 3.1.3.7). Catalysed by 3'(2'), 5'-bisphosphate nucleotidase: RBJ75_27805.
  Parapyruvate <=> Pyruvate. Parapyruvate <=> 2 Pyruvate (R00008, EC 4.1.3.17). Catalysed by 4-hydroxy-4-methyl-2-oxoglutarate aldolase: ligK (RBJ75_17720).
  sn-Glycerol 3-phosphate <=> Glycerone phosphate. sn-Glycerol 3-phosphate + NAD+ <=> Glycerone phosphate + NADH + H+ (R00842, EC 1.1.1.94). Catalysed by glycerol-3-phosphate dehydrogenase (NAD(P)+): RBJ75_19410.
  sn-Glycerol 3-phosphate <=> Glycerone phosphate. sn-Glycerol 3-phosphate + NADP+ <=> Glycerone phosphate + NADPH + H+ (R00844, EC 1.1.1.94). Catalysed by glycerol-3-phosphate dehydrogenase (NAD(P)+): RBJ75_19410.
  sn-Glycerol 3-phosphate <=> Glycerol. ATP + Glycerol <=> ADP + sn-Glycerol 3-phosphate (R00847, EC 2.7.1.30). Catalysed by glycerol kinase: glpK (RBJ75_01100).
  sn-Glycerol 3-phosphate <=> Glycerone phosphate. sn-Glycerol 3-phosphate + FAD <=> Glycerone phosphate + FADH2 (R00848, EC 1.1.5.3). Catalysed by glycerol-3-phosphate dehydrogenase: glpD (RBJ75_24815).
  sn-Glycerol 3-phosphate <=> 1-Acyl-sn-glycerol 3-phosphate. Acyl phosphate + sn-Glycerol 3-phosphate <=> 1-Acyl-sn-glycerol 3-phosphate + Orthophosphate (R12241, EC 2.3.1.275). Catalysed by acyl phosphate:glycerol-3-phosphate acyltransferase: plsY (RBJ75_05480), plsY (RBJ75_07415).
  Ethanolamine <=> Acetaldehyde. Ethanolamine <=> Acetaldehyde + Ammonia (R00749, EC 4.3.1.7). Catalysed by ethanolamine ammonia-lyase large subunit: RBJ75_00935; ethanolamine ammonia-lyase small subunit: eutC (RBJ75_00945).
  CDP-diacylglycerol <=> Phosphatidylglycerophosphate. CDP-diacylglycerol + sn-Glycerol 3-phosphate <=> CMP + Phosphatidylglycerophosphate (R01801, EC 2.7.8.5). Catalysed by CDP-diacylglycerol---glycerol-3-phosphate 3-phosphatidyltransferase: pgsA (RBJ75_25585).
  Glutathione <=> Cys-Gly. Glutathione + H2O <=> Cys-Gly + L-Glutamate (R00494, EC 3.4.19.13). Catalysed by gamma-glutamyltranspeptidase / glutathione hydrolase: ggt (RBJ75_24765).
  Cys-Gly <=> Glycine + L-Cysteine. Cys-Gly + H2O <=> L-Cysteine + Glycine (R00899, EC 3.4.11.1). Catalysed by leucyl aminopeptidase: RBJ75_07070.
  Glutathione <=> (5-L-Glutamyl)-L-amino acid. Glutathione + L-Amino acid <=> Cys-Gly + (5-L-Glutamyl)-L-amino acid (R01262, EC 2.3.2.2). Catalysed by gamma-glutamyltranspeptidase / glutathione hydrolase: ggt.
  R-S-Glutathione <=> R-S-Cysteinylglycine. R-S-Glutathione + H2O <=> R-S-Cysteinylglycine + L-Glutamate (R03916, EC 2.3.2.2). Catalysed by gamma-glutamyltranspeptidase / glutathione hydrolase: ggt.
  R-S-Cysteinylglycine <=> S-Substituted L-cysteine. R-S-Cysteinylglycine + H2O <=> S-Substituted L-cysteine + Glycine (R04951, EC 3.4.11.1). Catalysed by leucyl aminopeptidase: RBJ75_07070.
  Glutathione disulfide <=> Glutathione. 2 Glutathione + NADP+ <=> Glutathione disulfide + NADPH + H+ (R00115, EC 1.8.1.7). Catalysed by glutathione reductase (NADPH): gor (RBJ75_09980).
  Glutathione disulfide <=> Glutathione. Hydrogen peroxide + 2 Glutathione <=> Glutathione disulfide + 2 H2O (R00274, EC 1.11.1.9). Catalysed by glutathione peroxidase: RBJ75_01500, RBJ75_06925.
  Peptide <=> L-Proline. Peptide + H2O <=> L-Proline + Peptide (R00135, EC 3.4.11.5). Catalysed by proline iminopeptidase: pip (RBJ75_01485).
  4-Carboxy-4-hydroxy-2-oxoadipate <=> Oxaloacetate. 4-Carboxy-4-hydroxy-2-oxoadipate <=> Oxaloacetate + Pyruvate (R00350, EC 4.1.3.17). Catalysed by 4-hydroxy-4-methyl-2-oxoglutarate aldolase: ligK.
  Nitrile <=> Ammonia. Nitrile + 2 H2O <=> Carboxylate + Ammonia (R00540, EC 3.5.5.1). Catalysed by nitrilase: RBJ75_19015.
  L-Asparagine <=> L-Aspartate. ATP + L-Aspartate + L-Glutamine + H2O <=> AMP + Diphosphate + L-Asparagine + L-Glutamate (R00578, EC 6.3.5.4). Catalysed by asparagine synthase (glutamine-hydrolysing): RBJ75_24375.
  ITP <=> IMP. ITP + H2O <=> IMP + Diphosphate (R00720, EC 3.6.1.66). Catalysed by XTP/dITP diphosphohydrolase: rdgB; nucleoside triphosphate diphosphatase: mazG.
  ITP <=> IDP. ATP + IDP <=> ADP + ITP (R00722, EC 2.7.4.6). Catalysed by nucleoside-diphosphate kinase: ndk.
  Ethanol <=> Acetaldehyde. Ethanol + NAD+ <=> Acetaldehyde + NADH + H+ (R00754, EC 1.1.1.1). Catalysed by S-(hydroxymethyl)glutathione dehydrogenase / alcohol dehydrogenase: RBJ75_17170; acetaldehyde dehydrogenase / alcohol dehydrogenase: adhE.
  Butanal <=> Butanoyl-CoA. Butanal + CoA + NAD+ <=> Butanoyl-CoA + NADH + H+ (R01172, EC 1.2.1.10). Catalysed by acetaldehyde dehydrogenase / alcohol dehydrogenase: adhE.
  Acyl-[acyl-carrier protein] <=> trans-2,3-Dehydroacyl-[acyl-carrier protein]. Acyl-[acyl-carrier protein] + NADP+ <=> trans-2,3-Dehydroacyl-[acyl-carrier protein] + NADPH + H+ (R01404, EC 1.3.1.10). Catalysed by enoyl-[acyl-carrier protein] reductase I: fabI.
  Cob(I)alamin <=> Cobamide coenzyme. ATP + Cob(I)alamin <=> Triphosphate + Cobamide coenzyme (R01492, EC 2.5.1.17). Catalysed by cob(I)alamin adenosyltransferase: cobO.
  Deoxycytidine <=> dCMP. dCMP + H2O <=> Deoxycytidine + Orthophosphate (R01664, EC 3.1.3.5). Catalysed by 5'-nucleotidase: RBJ75_24210; 5'/3'-nucleotidase: surE.
  Pyridoxal <=> Pyridoxamine. Pyridoxamine + H2O + Oxygen <=> Pyridoxal + Ammonia + Hydrogen peroxide (R01710, EC 1.4.3.5). Catalysed by pyridoxamine 5'-phosphate oxidase: pdxH.
  Pyridoxal <=> Pyridoxine. Pyridoxine + Oxygen <=> Pyridoxal + Hydrogen peroxide (R01711, EC 1.4.3.5). Catalysed by pyridoxamine 5'-phosphate oxidase: pdxH.
  (R)-S-Lactoylglutathione <=> (R)-Lactate. (R)-S-Lactoylglutathione + H2O <=> Glutathione + (R)-Lactate (R01736, EC 3.1.2.6). Catalysed by hydroxyacylglutathione hydrolase: RBJ75_22315.
  O-Acetyl-L-homoserine <=> L-Homoserine. Acetyl-CoA + L-Homoserine <=> CoA + O-Acetyl-L-homoserine (R01776, EC 2.3.1.31). Catalysed by homoserine O-acetyltransferase/O-succinyltransferase: RBJ75_15710, RBJ75_17175.
  Nicotinamide-beta-riboside <=> Nicotinamide D-ribonucleotide. Nicotinamide D-ribonucleotide + H2O <=> Nicotinamide-beta-riboside + Orthophosphate (R02323, EC 3.1.3.5). Catalysed by 5'-nucleotidase: RBJ75_24210; 5'/3'-nucleotidase: surE.
  Nicotinamide D-ribonucleotide <=> NAD+. NAD+ + H2O <=> AMP + Nicotinamide D-ribonucleotide (R00103, EC 3.6.1.22, 3.6.1.9). Catalysed by NAD+ diphosphatase: nudC; nucleoside triphosphate diphosphatase: mazG.
  Deoxyuridine <=> dUMP. dUMP + H2O <=> Deoxyuridine + Orthophosphate (R02102, EC 3.1.3.5). Catalysed by 5'-nucleotidase: RBJ75_24210; 5'/3'-nucleotidase: surE.
  (R)-S-Lactoylglutathione <=> Methylglyoxal. (R)-S-Lactoylglutathione <=> Glutathione + Methylglyoxal (R02530, EC 4.4.1.5). Catalysed by lactoylglutathione lyase: RBJ75_04350.
  3-Oxoacyl-[acyl-carrier protein] <=> (3R)-3-Hydroxyacyl-[acyl-carrier protein]. (3R)-3-Hydroxyacyl-[acyl-carrier protein] + NADP+ <=> 3-Oxoacyl-[acyl-carrier protein] + NADPH + H+ (R02767, EC 1.1.1.100). Catalysed by 3-oxoacyl-[acyl-carrier protein] reductase: RBJ75_03350, RBJ75_08650, RBJ75_15895, RBJ75_22900.
  (3R)-3-Hydroxyacyl-[acyl-carrier protein] <=> trans-2,3-Dehydroacyl-[acyl-carrier protein]. (3R)-3-Hydroxyacyl-[acyl-carrier protein] <=> trans-2,3-Dehydroacyl-[acyl-carrier protein] + H2O (R10208, EC 4.2.1.59). Catalysed by 3-hydroxyacyl-[acyl-carrier protein] dehydratase / trans-2-decenoyl-[acyl-carrier protein] isomerase: fabA.
  UDP-N-acetylmuramoyl-L-alanine <=> UDP-N-acetylmuramoyl-L-alanyl-D-glutamate. ATP + UDP-N-acetylmuramoyl-L-alanine + D-Glutamate <=> ADP + Orthophosphate + UDP-N-acetylmuramoyl-L-alanyl-D-glutamate (R02783, EC 6.3.2.9). Catalysed by UDP-N-acetylmuramoylalanine--D-glutamate ligase: murD (RBJ75_01930).
  UDP-N-acetylmuramoyl-L-alanyl-gamma-D-glutamyl-L-lysine <=> UDPMurNAc(oyl-L-Ala-D-gamma-Glu-L-Lys-D-Ala-D-Ala). ATP + UDP-N-acetylmuramoyl-L-alanyl-gamma-D-glutamyl-L-lysine + D-Alanyl-D-alanine <=> ADP + Orthophosphate + UDPMurNAc(oyl-L-Ala-D-gamma-Glu-L-Lys-D-Ala-D-Ala) (R04573, EC 6.3.2.10). Catalysed by UDP-N-acetylmuramoyl-tripeptide--D-alanyl-D-alanine ligase: RBJ75_01920.
  UDPMurNAc(oyl-L-Ala-D-gamma-Glu-L-Lys-D-Ala-D-Ala) <=> MurAc(oyl-L-Ala-D-gamma-Glu-L-Lys-D-Ala-D-Ala)-diphospho-undecaprenol. UDPMurNAc(oyl-L-Ala-D-gamma-Glu-L-Lys-D-Ala-D-Ala) + di-trans,poly-cis-Undecaprenyl phosphate <=> UMP + MurAc(oyl-L-Ala-D-gamma-Glu-L-Lys-D-Ala-D-Ala)-diphospho-undecaprenol (R05629, EC 2.7.8.13). Catalysed by phospho-N-acetylmuramoyl-pentapeptide-transferase: mraY.
  MurAc(oyl-L-Ala-D-gamma-Glu-L-Lys-D-Ala-D-Ala)-diphospho-undecaprenol <=> Undecaprenyl-diphospho-N-acetylmuramoyl-(N-acetylglucosamine)-L-alanyl-gamma-D-glutamyl-L-lysyl-D-alanyl-D-alanine. MurAc(oyl-L-Ala-D-gamma-Glu-L-Lys-D-Ala-D-Ala)-diphospho-undecaprenol + UDP-N-acetyl-alpha-D-glucosamine <=> Undecaprenyl-diphospho-N-acetylmuramoyl-(N-acetylglucosamine)-L-alanyl-gamma-D-glutamyl-L-lysyl-D-alanyl-D-alanine + UDP (R05662, EC 2.4.1.227). Catalysed by UDP-N-acetylglucosamine--N-acetylmuramyl-(pentapeptide) pyrophosphoryl-undecaprenol N-acetylglucosamine transferase: murG.
  XTP <=> Xanthosine 5'-phosphate. XTP + H2O <=> Xanthosine 5'-phosphate + Diphosphate (R02720, EC 3.6.1.66). Catalysed by XTP/dITP diphosphohydrolase: rdgB.
  Pantetheine <=> Pantetheine 4'-phosphate. ATP + Pantetheine <=> ADP + Pantetheine 4'-phosphate (R02971, EC 2.7.1.33). Catalysed by type I pantothenate kinase: coaA.
  Reduced coenzyme F420 <=> Coenzyme F420. Coenzyme F420 + Hydrogen <=> Reduced coenzyme F420 (R03025, EC 1.12.98.1). Catalysed by coenzyme F420 hydrogenase subunit beta: RBJ75_27630.
  UDP-N-acetylmuramoyl-L-alanine <=> UDP-N-acetylmuramate. ATP + UDP-N-acetylmuramate + L-Alanine <=> ADP + Orthophosphate + UDP-N-acetylmuramoyl-L-alanine (R03193, EC 6.3.2.8). Catalysed by UDP-N-acetylmuramate--alanine ligase: murC (RBJ75_01960).
  2-Carboxy-2,5-dihydro-5-oxofuran-2-acetate <=> 3-Carboxy-cis,cis-muconate (R03307, EC 5.5.1.2). Catalysed by 3-carboxy-cis,cis-muconate cycloisomerase: pcaB (RBJ75_22715).
  3'-AMP <=> Adenosine. 3'-AMP + H2O <=> Adenosine + Orthophosphate (R01562, EC 3.1.3.6). Catalysed by 5'/3'-nucleotidase: surE.
  3'-UMP <=> Uridine. 3'-UMP + H2O <=> Uridine + Orthophosphate (R01877, EC 3.1.3.6). Catalysed by 5'/3'-nucleotidase: surE.
  Cyanate <=> Carbamate. Cyanate + H+ + HCO3- <=> CO2 + Carbamate (R03546, EC 4.2.1.104). Catalysed by cyanate lyase: cynS (RBJ75_02675), cynS (RBJ75_24630).
  Carbamate <=> Carbamoyl phosphate. ATP + Carbamate <=> ADP + Carbamoyl phosphate (R01395, EC 6.3.5.5). Catalysed by carbamoyl-phosphate synthase large subunit: carB; carbamoyl-phosphate synthase small subunit: carA.
  Glutaminyl-tRNA <=> L-Glutamine. ATP + L-Glutamine + tRNA(Gln) <=> AMP + Diphosphate + Glutaminyl-tRNA (R03652, EC 6.1.1.18). Catalysed by glutaminyl-tRNA synthetase: RBJ75_06290.
  Phylloquinone <=> Phylloquinol. Phylloquinone + NADH + H+ <=> Phylloquinol + NAD+ (R03816, EC 1.6.5.2). Catalysed by NAD(P)H dehydrogenase (quinone): wrbA.
  Glutaminyl-tRNA <=> L-Glutamyl-tRNA(Gln). Glutaminyl-tRNA + L-Glutamate + Orthophosphate + ADP <=> L-Glutamyl-tRNA(Gln) + L-Glutamine + ATP + H2O (R03905, EC 6.3.5.7). Catalysed by aspartyl-tRNA(Asn)/glutamyl-tRNA(Gln) amidotransferase subunit A: RBJ75_21395; aspartyl-tRNA(Asn)/glutamyl-tRNA(Gln) amidotransferase subunit B: gatB (RBJ75_07295); aspartyl-tRNA(Asn)/glutamyl-tRNA(Gln) amidotransferase subunit C: gatC (RBJ75_07340).
  3'-CMP <=> Cytidine. 3'-CMP + H2O <=> Cytidine + Orthophosphate (R02370, EC 3.1.3.6). Catalysed by 5'/3'-nucleotidase: surE.
  2-Hydroxyglutarate <=> 2-Hydroxyglutaryl-CoA. Acetyl-CoA + 2-Hydroxyglutarate <=> Acetate + 2-Hydroxyglutaryl-CoA (R04000, EC 2.8.3.12). Catalysed by glutaconate CoA-transferase, subunit A: RBJ75_16205.
  2-Methylbut-2-enoyl-CoA <=> (S)-2-Methylbutanoyl-CoA. (S)-2-Methylbutanoyl-CoA + Acceptor <=> 2-Methylbut-2-enoyl-CoA + Reduced acceptor (R03172, EC 1.3.8.1, 1.3.8.7). Catalysed by butyryl-CoA dehydrogenase: RBJ75_24345; acyl-CoA dehydrogenase: RBJ75_02905, RBJ75_21205.
  4-Carboxy-4-hydroxy-2-oxoadipate <=> (1E)-4-Oxobut-1-ene-1,2,4-tricarboxylate. 4-Carboxy-4-hydroxy-2-oxoadipate <=> (1E)-4-Oxobut-1-ene-1,2,4-tricarboxylate + H2O (R04478, EC 4.2.1.83). Catalysed by 4-oxalmesaconate hydratase: RBJ75_17715.
  L-Selenocystathionine <=> Selenohomocysteine. L-Selenocystathionine + H2O <=> Selenohomocysteine + Ammonia + Pyruvate (R04941, EC 4.4.1.13). Catalysed by cysteine-S-conjugate beta-lyase: metC.
  Selenohomocysteine <=> L-Selenomethionine. Selenohomocysteine + 5-Methyltetrahydropteroyltri-L-glutamate <=> L-Selenomethionine + Tetrahydropteroyltri-L-glutamate (R09365, EC 2.1.1.13). Catalysed by 5-methyltetrahydrofolate--homocysteine methyltransferase: metH.
  L-Selenomethionine <=> Methaneselenol. L-Selenomethionine + H2O <=> Methaneselenol + Ammonia + 2-Oxobutanoate (R04770, EC 4.4.1.11). Catalysed by methionine-gamma-lyase: megL.
  L-Selenomethionine <=> Selenomethionyl-tRNA(Met). ATP + L-Selenomethionine + tRNA(Met) <=> AMP + Diphosphate + Selenomethionyl-tRNA(Met) (R04773, EC 6.1.1.10). Catalysed by methionyl-tRNA synthetase: metG (RBJ75_05450).
  Guanosine 3'-phosphate <=> Guanosine. Guanosine 3'-phosphate + H2O <=> Guanosine + Orthophosphate (R02148, EC 3.1.3.6). Catalysed by 5'/3'-nucleotidase: surE.
  trans-3-Chloroallyl aldehyde <=> trans-3-Chloro-2-propene-1-ol. trans-3-Chloro-2-propene-1-ol + NAD+ <=> trans-3-Chloroallyl aldehyde + NADH + H+ (R05233, EC 1.1.1.1). Catalysed by S-(hydroxymethyl)glutathione dehydrogenase / alcohol dehydrogenase: RBJ75_17170; acetaldehyde dehydrogenase / alcohol dehydrogenase: adhE.
  cis-3-Chloroallyl aldehyde <=> cis-3-Chloro-2-propene-1-ol. cis-3-Chloro-2-propene-1-ol + NAD+ <=> cis-3-Chloroallyl aldehyde + NADH + H+ (R05234, EC 1.1.1.1). Catalysed by S-(hydroxymethyl)glutathione dehydrogenase / alcohol dehydrogenase: RBJ75_17170; acetaldehyde dehydrogenase / alcohol dehydrogenase: adhE.
  Chloroacetic acid <=> Glycolate. Chloroacetic acid + H2O <=> Glycolate + Hydrochloric acid (R05287, EC 3.8.1.2). Catalysed by 2-haloacid dehalogenase: RBJ75_00530, RBJ75_04040.
  2-Chloromaleylacetate <=> 2-Maleylacetate. 2-Chloromaleylacetate + NADH <=> 2-Maleylacetate + NAD+ + Cl- (R05355, EC 1.3.1.32). Catalysed by maleylacetate reductase: RBJ75_18655.
  cis-2-Chloro-4-carboxymethylenebut-2-en-1,4-olide <=> 2-Chloromaleylacetate. cis-2-Chloro-4-carboxymethylenebut-2-en-1,4-olide + H2O <=> 2-Chloromaleylacetate (R05511, EC 3.1.1.45). Catalysed by carboxymethylenebutenolidase: RBJ75_08610.
  Cobalt-precorrin 3 <=> Cobalt-precorrin 4. Cobalt-precorrin 3 + S-Adenosyl-L-methionine <=> Cobalt-precorrin 4 + S-Adenosyl-L-homocysteine (R05809, EC 2.1.1.131). Catalysed by precorrin-3B C17-methyltransferase / cobalt-factor III methyltransferase: cobJ.
  L-Allothreonine <=> Glycine. L-Allothreonine <=> Glycine + Acetaldehyde (R06171, EC 4.1.2.48). Catalysed by threonine aldolase: RBJ75_11920.
  4-Fluoromuconolactone <=> 2-Maleylacetate. 4-Fluoromuconolactone + H2O <=> 2-Maleylacetate + Hydrofluoric acid (R08121, EC 3.1.1.45). Catalysed by carboxymethylenebutenolidase: RBJ75_08610.
  Chlorophyll b <=> Chlorophyllide b. Chlorophyllide b + Phytyl diphosphate <=> Chlorophyll b + Diphosphate (R09067, EC 2.5.1.62). Catalysed by chlorophyll/bacteriochlorophyll a synthase: chlG.
  gamma-L-Glutamyl-L-2-aminobutyrate <=> Ophthalmate. ATP + gamma-L-Glutamyl-L-2-aminobutyrate + Glycine <=> ADP + Orthophosphate + Ophthalmate (R10994, EC 6.3.2.3). Catalysed by glutathione synthase: gshB.
  Acyl-[acyl-carrier protein] <=> Acyl phosphate. Acyl-[acyl-carrier protein] + Orthophosphate <=> Acyl phosphate + Acyl-carrier protein (R12240, EC 2.3.1.274). Catalysed by phosphate acyltransferase: plsX (RBJ75_06550).
  Acyl-[acyl-carrier protein] + Malonyl-[acyl-carrier protein] <=> 3-Oxoacyl-[acyl-carrier protein] + CO2 + Acyl-carrier protein (R02768, EC 2.3.1.41). Catalysed by 3-oxoacyl-[acyl-carrier-protein] synthase I: fabB.
  Magnesium protoporphyrin monomethyl ester + S-Adenosyl-L-methionine + H2O <=> 13(1)-Hydroxy-magnesium-protoporphyrin IX 13-monomethyl ester + 5'-Deoxyadenosine + L-Methionine (R06268, EC 1.21.98.3). Catalysed by anaerobic magnesium-protoporphyrin IX monomethyl ester cyclase: bchE (RBJ75_28080).
  13(1)-Hydroxy-magnesium-protoporphyrin IX 13-monomethyl ester + S-Adenosyl-L-methionine <=> 13(1)-Oxo-magnesium-protoporphyrin IX 13-monomethyl ester + 5'-Deoxyadenosine + L-Methionine (R06269, EC 1.21.98.3). Catalysed by anaerobic magnesium-protoporphyrin IX monomethyl ester cyclase: bchE.
  13(1)-Oxo-magnesium-protoporphyrin IX 13-monomethyl ester + S-Adenosyl-L-methionine <=> Divinylprotochlorophyllide + 5'-Deoxyadenosine + L-Methionine (R06270, EC 1.21.98.3). Catalysed by anaerobic magnesium-protoporphyrin IX monomethyl ester cyclase: bchE.

Other genes on the map:
  ccoN (RBJ75_21915): cytochrome c oxidase cbb3-type subunit I [K00404; EC 7.1.1.9]
  ccoO (RBJ75_21920): cytochrome c oxidase cbb3-type subunit II [K00405]
  ccoP (RBJ75_21930): cytochrome c oxidase cbb3-type subunit III [K00406]
  petA (RBJ75_10360): ubiquinol-cytochrome c reductase iron-sulfur subunit [K00411; EC 7.1.1.8]
  petA (RBJ75_15820): ubiquinol-cytochrome c reductase iron-sulfur subunit [K00411; EC 7.1.1.8]
  petA (RBJ75_25705): ubiquinol-cytochrome c reductase iron-sulfur subunit [K00411; EC 7.1.1.8]
  petA (RBJ75_27330): ubiquinol-cytochrome c reductase iron-sulfur subunit [K00411; EC 7.1.1.8]
  cydX (RBJ75_10130): cytochrome bd-I ubiquinol oxidase subunit X [K00424; EC 7.1.1.7]
  RBJ75_27275: plasma-membrane proton-efflux P-type ATPase [K01535; EC 7.1.2.1]
  RBJ75_23625: ATP F0F1 synthase subunit B [K02109]
  atpD (RBJ75_19815): F-type H+/Na+-transporting ATPase subunit beta [K02112; EC 7.1.2.2, 7.2.2.1]
  atpD (RBJ75_27210): F-type H+/Na+-transporting ATPase subunit beta [K02112; EC 7.1.2.2, 7.2.2.1]
  RBJ75_29355: cytochrome c oxidase assembly protein [K02258]
  ctaD (RBJ75_23565): cytochrome c oxidase subunit I [K02274; EC 7.1.1.9]
  coxB (RBJ75_23560): cytochrome c oxidase subunit II [K02275; EC 7.1.1.9]
  waaF (RBJ75_12810): lipopolysaccharide heptosyltransferase II [K02843; EC 2.4.99.24]
  mtgA (RBJ75_20915): peptidoglycan glycosyltransferase [K03814; EC 2.4.99.28]
  RBJ75_03730: penicillin-binding protein 1A [K05366; EC 2.4.99.28, 3.4.16.4]
  pbpC (RBJ75_04515): penicillin-binding protein 1C [K05367; EC 2.4.99.28]
  RBJ75_13075: c-type cytochrome [K08738]
  RBJ75_29405: cytochrome c family protein [K08738]

Modules complete in this genome:
  Valine/isoleucine biosynthesis, pyruvate => valine / 2-oxobutanoate => isoleucine (M00019)
  Cysteine biosynthesis, serine => cysteine (M00021)
  Shikimate pathway, phosphoenolpyruvate + erythrose-4P => chorismate (M00022)
  Tryptophan biosynthesis, chorismate => tryptophan (M00023)
  Histidine biosynthesis, PRPP => histidine (M00026)
  Ornithine biosynthesis, glutamate => ornithine (M00028)
  De novo purine biosynthesis, PRPP + glutamine => IMP (M00048)
  Adenine ribonucleotide biosynthesis, IMP => ADP,ATP (M00049)
  Cytochrome c oxidase, cbb3-type (M00156)
  Polyamine biosynthesis, arginine => ornithine => putrescine (M00134)
  beta-Oxidation, acyl-CoA synthesis (M00086)
  ADP-LDmanHep biosynthesis, sedoheptulose-7P => ADP-LDmanHep (M00064)
  NADH:quinone oxidoreductase, prokaryotes (M00144)
  Succinate dehydrogenase, prokaryotes (M00149)
  Citrate cycle, first carbon oxidation, oxaloacetate => 2-oxoglutarate (M00010)
  Citrate cycle, second carbon oxidation, 2-oxoglutarate => oxaloacetate (M00011)
  Glyoxylate cycle (M00012)
  Glycolysis, core module involving three-carbon compounds (M00002)
  Gluconeogenesis, oxaloacetate => fructose-6P (M00003)
  Pentose phosphate pathway, oxidative phase, glucose-6P => ribulose-5P (M00006)
  Pentose phosphate pathway, non-oxidative phase, fructose-6P => ribose-5P (M00007)
  Proline biosynthesis, glutamate => proline (M00015)
  Lysine biosynthesis, succinyl-DAP pathway, aspartate => lysine (M00016)
  Coenzyme A biosynthesis, pantothenate => CoA (M00120)
  Cobalamin biosynthesis, cobyrinate a,c-diamide => cobalamin (M00122)
  Cytochrome bc1 complex respiratory unit (M00151)
  Cytochrome c oxidase, prokaryotes (M00155)
  Glycine cleavage system (M00621)
  Sulfur oxidation, SOX system, thiosulfate => sulfate (M00595)
  Trehalose biosynthesis, D-glucose-1P => trehalose (M00565)
  Isoleucine biosynthesis, threonine => 2-oxobutanoate => isoleucine (M00570)
  F-type ATPase, prokaryotes and chloroplasts (M00157)
  Phosphate acetyltransferase-acetate kinase pathway, acetyl-CoA => acetate (M00579)
  Leucine biosynthesis, 2-oxoisovalerate => 2-oxoisocaproate (M00432)
  Fatty acid biosynthesis, elongation (M00083)
  CAM (Crassulacean acid metabolism), dark (M00168)
  beta-Oxidation (M00087)
  Phosphatidylcholine (PC) biosynthesis, PE => PC (M00091)
  Phosphatidylethanolamine (PE) biosynthesis, PA => PS => PE (M00093)
  CAM (Crassulacean acid metabolism), light (M00169)
  Arginine biosynthesis, ornithine => arginine (M00844)
  Glycogen biosynthesis, glucose-1P => glycogen/starch (M00854)
  Lipoic acid biosynthesis, plants and bacteria, octanoyl-ACP => dihydrolipoyl-E2/H (M00881)
  Proline degradation, proline => glutamate (M00970)
  UDP-GlcNAc biosynthesis, prokaryotes, Fru-6P => UDP-GlcNAc (M00909)
  UDP-MurNAc biosynthesis, Fru-6P => UDP-MurNAc (M00995)
  PreQ1 biosynthesis, GTP => 7-Aminomethyl-7-deazaguanine (M00988)
  Spirilloxanthin biosynthesis, bacteria, lycopene => spirilloxanthin (M01039)
  UDP-GlcA/GalA biosynthesis, UDP-Glc => UDP-GlcA => UDP-GalA (M00999)
  GDP-Man biosynthesis, Fru-6P => GDP-Man (M01000)
  GDP-D-Rha biosynthesis, GDP-Man => GDP-D-Rha (M01018)
